Cardiolipin Biosynthesis CL(18:2(9Z,11Z)/20:4(5Z,8Z,11Z,14Z)/16:1(9Z)/18:2(9Z,11Z)) (SMP0656387)

Organism: Rattus norvegicus
Category: Metabolite Pathway / Metabolic
Propagated by homology from SMP0216

Summary:
Cardiolipin (CL) is an important component of the inner mitochondrial membrane where it constitutes about 20% of the total lipid composition. It is essential for the optimal function of numerous enzymes that are involved in mitochondrial energy metabolism (Wikipedia). Cardiolipin biosynthesis occurs mainly in the mitochondria, but there also exists an alternative synthesis route for CDP-diacylglycerol that takes place in the endoplasmic reticulum. This second route may supplement this pathway. All membrane-localized enzymes are coloured dark green in the image. First, dihydroxyacetone phosphate (or glycerone phosphate) from glycolysis is used by the cytosolic enzyme glycerol-3-phosphate dehydrogenase [NAD(+)] to synthesize sn-glycerol 3-phosphate. Second, the mitochondrial outer membrane enzyme glycerol-3-phosphate acyltransferase esterifies an acyl-group to the sn-1 position of sn-glycerol 3-phosphate to form 1-acyl-sn-glycerol 3-phosphate (lysophosphatidic acid or LPA). Third, the enzyme 1-acyl-sn-glycerol-3-phosphate acyltransferase converts LPA into phosphatidic acid (PA or 1,2-diacyl-sn-glycerol 3-phosphate) by esterifying an acyl-group to the sn-2 position of the glycerol backbone. PA is then transferred to the inner mitochondrial membrane to continue cardiolipin synthesis. Fourth, magnesium-dependent phosphatidate cytidylyltransferase catalyzes the conversion of PA into CDP-diacylglycerol. Fifth, CDP-diacylglycerol--glycerol-3-phosphate 3-phosphatidyltransferase synthesizes phosphatidylglycerophosphate (PGP). Sixth, phosphatidylglycerophosphatase and protein-tyrosine phosphatase dephosphorylates PGP to form phosphatidylglycerol (PG). Last, cardiolipin synthase catalyzes the synthesis of cardiolipin by transferring a phosphatidyl group from a second CDP-diacylglycerol to PG. It requires a divalent metal cation cofactor.

References:
PMID 15057822, PMID 22673903, PMID 15489334, PMID 15632090